Path2Models BMID000000142280: Tetracycline biosynthesis
Organism: Chlamydia trachomatis Ia/SotonIa3
1 reaction and 4 genes.
The model assigns no subsystems; reactions are grouped by the KEGG pathway of their KEGG reaction, so a group may be only a fragment of its pathway. Arrows are two-way because the pipeline did not curate directions.

- H(+) + malonyl-CoA(5-) + ADP + phosphate <-> acetyl-CoA(4-) + ATP + bicarbonate in the intracellular. Acetyl-CoA:carbon-dioxide ligase (ADP-forming) (EC 6.4.1.2), encoded by SOTONIA3_00125 or SOTONIA3_00126 or SOTONIA3_00276 or SOTONIA3_00304.

Genes: SOTONIA3_00125, SOTONIA3_00126, SOTONIA3_00276, SOTONIA3_00304